One subsystem of 2702.461 (emmamglass/bacterialvaginosis_interactions), a genome-scale metabolic model of Gardnerella vaginalis: 3 reactions and 2 genes.
The model file names no subsystems; reactions are grouped by the subsystem or pathway that their identifiers have in BiGG, VMH, KEGG or MetaCyc, so a group may be only a fragment of its pathway.
Gene identifiers with a prefix, such as gva:HMPREF0424_1019, appear to be sequence matches in KEGG and can belong to other species.

1. O-Phospho-4-hydroxy-L-threonine phospho-lyase (adding water), EC 4.2.3.1
   4-(Phosphonooxy)-threonine + H2O => 4-Hydroxy-L-threonine + Phosphate  (cytosol)
   Genes: gva:HMPREF0424_1019

2. PYRIDOXINE-4-DEHYDROGENASE-RXN, EC 1.1.1.65
   Pyridoxol + NADP <=> Pyridoxal + NADPH + H+  (cytosol)
   Genes: gva:HMPREF0424_0214

3. pyridoxal-5'-phosphate phosphohydrolase, EC 3.1.3.74
   Pyridoxal phosphate + H2O => Pyridoxal + Phosphate  (cytosol)

Subsystem: Vitamin B6 metabolism